Transport [vm, gm] in Saccharomyces cerevisiae S288C
Subsystem of Model Exported from COBRA Toolbox (hongzhonglu/yeast_GEM_multi_omics_analysis), a genome-scale metabolic model of Saccharomyces cerevisiae S288C. It holds 8 reactions.

- 1-phosphatidyl-1D-myo-inositol 3-phosphate (1-16:0, 2-16:1) (s_3392) ⇌ 1-phosphatidyl-1D-myo-inositol 3-phosphate (1-16:0, 2-16:1) (s_3568) in the cytoplasm. 1-phosphatidyl-1D-myo-inositol 3-phosphate (1-16:0, 2-16:1) transport, vacuolar membrane-Golgi membrane, no gene assigned.
- 1-phosphatidyl-1D-myo-inositol 3-phosphate (1-16:1, 2-16:1) (s_3393) ⇌ 1-phosphatidyl-1D-myo-inositol 3-phosphate (1-16:1, 2-16:1) (s_3569) in the cytoplasm. 1-phosphatidyl-1D-myo-inositol 3-phosphate (1-16:1, 2-16:1) transport, vacuolar membrane-Golgi membrane, no gene assigned.
- 1-phosphatidyl-1D-myo-inositol 3-phosphate (1-18:0, 2-16:1) (s_3394) ⇌ 1-phosphatidyl-1D-myo-inositol 3-phosphate (1-18:0, 2-16:1) (s_3570) in the cytoplasm. 1-phosphatidyl-1D-myo-inositol 3-phosphate (1-18:0, 2-16:1) transport, vacuolar membrane-Golgi membrane, no gene assigned.
- 1-phosphatidyl-1D-myo-inositol 3-phosphate (1-18:1, 2-16:1) (s_3395) ⇌ 1-phosphatidyl-1D-myo-inositol 3-phosphate (1-18:1, 2-16:1) (s_3571) in the cytoplasm. 1-phosphatidyl-1D-myo-inositol 3-phosphate (1-18:1, 2-16:1) transport, vacuolar membrane-Golgi membrane, no gene assigned.
- 1-phosphatidyl-1D-myo-inositol 3-phosphate (1-16:0, 2-18:1) (s_3396) ⇌ 1-phosphatidyl-1D-myo-inositol 3-phosphate (1-16:0, 2-18:1) (s_3572) in the cytoplasm. 1-phosphatidyl-1D-myo-inositol 3-phosphate (1-16:0, 2-18:1) transport, vacuolar membrane-Golgi membrane, no gene assigned.
- 1-phosphatidyl-1D-myo-inositol 3-phosphate (1-16:1, 2-18:1) (s_3397) ⇌ 1-phosphatidyl-1D-myo-inositol 3-phosphate (1-16:1, 2-18:1) (s_3573) in the cytoplasm. 1-phosphatidyl-1D-myo-inositol 3-phosphate (1-16:1, 2-18:1) transport, vacuolar membrane-Golgi membrane, no gene assigned.
- 1-phosphatidyl-1D-myo-inositol 3-phosphate (1-18:0, 2-18:1) (s_3398) ⇌ 1-phosphatidyl-1D-myo-inositol 3-phosphate (1-18:0, 2-18:1) (s_3574) in the cytoplasm. 1-phosphatidyl-1D-myo-inositol 3-phosphate (1-18:0, 2-18:1) transport, vacuolar membrane-Golgi membrane, no gene assigned.
- 1-phosphatidyl-1D-myo-inositol 3-phosphate (1-18:1, 2-18:1) (s_3399) ⇌ 1-phosphatidyl-1D-myo-inositol 3-phosphate (1-18:1, 2-18:1) (s_3575) in the cytoplasm. 1-phosphatidyl-1D-myo-inositol 3-phosphate (1-18:1, 2-18:1) transport, vacuolar membrane-Golgi membrane, no gene assigned.